A KEGG organism pathway
Organism: Limnohabitans sp. INBF002 (Prokaryotes > Bacteria > Betaproteobacteria > Limnohabitans)
Projected from a reference pathway through KEGG orthologs, so not all of it need apply to this organism.
Only part of this genome's gene assignments is listed here.

## Reactions
* UDP-alpha-D-galactose <=> UDP-glucose. UDP-glucose <=> UDP-alpha-D-galactose (R00291, EC 5.1.3.2). Catalysed by UDP-glucose 4-epimerase: galE (LINBF2_02760).
* D-Glucose 1-phosphate <=> UDP-glucose. UTP + D-Glucose 1-phosphate <=> Diphosphate + UDP-glucose (R00289, EC 2.7.7.9). Catalysed by UTP--glucose-1-phosphate uridylyltransferase: galU (LINBF2_20510).
* D-Glucose 1-phosphate <=> alpha-D-Glucose 6-phosphate (R00959, EC 5.4.2.2). Catalysed by phosphomannomutase / phosphoglucomutase: pgm (LINBF2_07090).

Name of this pathway: Galactose metabolism - Limnohabitans sp. INBF002
KEGG pathway limi00052
Class: Metabolism > Carbohydrate metabolism
